De Novo Triacylglycerol Biosynthesis TG(22:0/17:0/18:0) (SMP0026609, PW027484)

Organism: Homo sapiens
Category: Metabolic

Summary
A triglyceride (TG, triacylglycerol, TAG, or triacylglyceride) is an ester derived from glycerol and three fatty acids. Triglycerides are the main constituents of body fat in humans and other animals, as well as vegetable fat. They are also present in the blood to enable the bidirectional transference of adipose fat and blood glucose from the liver, and are a major component of human skin oils. (Wikipedia) De novo biosynthesis of triglycerides is also known as the phosphatidic acid pathway, and it is mainly associated with the liver and adipose tissue. All membrane-localized enzymes are coloured dark green in the image. First, dihydroxyacetone phosphate (or glycerone phosphate) from glycolysis is used by the cytosolic enzyme glycerol-3-phosphate dehydrogenase [NAD(+)] to synthesize sn-glycerol 3-phosphate. Second, the mitochondrial outer membrane enzyme glycerol-3-phosphate acyltransferase esterifies an acyl-group to the sn-1 position of sn-glycerol 3-phosphate to form 1-acyl-sn-glycerol 3-phosphate (lysophosphatidic acid or LPA). The next three steps are localized to the endoplasmic reticulum membrane. The enzyme 1-acyl-sn-glycerol-3-phosphate acyltransferase converts LPA into phosphatidic acid (1,2-diacyl-sn-glycerol 3-phosphate) by esterifying an acyl-group to the sn-2 position of the glycerol backbone. Next, magnesium-dependent phosphatidate phosphatase catalyzes the conversion of phosphatidic acid into diacylglycerol. Last, the enzyme diacylglycerol O-acyltransferase synthesizes triacylglycerol from diacylglycerol and a fatty acyl-CoA.

Reactions and transport
1. NADH + Dihydroxyacetone phosphate + Hydrogen Ion => NAD + Glycerol 3-phosphate; enzyme: Glycerol-3-phosphate dehydrogenase [NAD(+)], cytoplasmic (GPD1)
2. Docosanoyl-CoA + Glycerol 3-phosphate => Coenzyme A + LPA(22:0/0:0); enzyme: Glycerol-3-phosphate acyltransferase 1, mitochondrial (GPAM)
3. Heptadecanoyl-CoA + LPA(22:0/0:0) => Coenzyme A + PA(22:0/17:0); enzyme: 1-acyl-sn-glycerol-3-phosphate acyltransferase alpha (AGPAT1)
4. Water + PA(22:0/17:0) => Phosphate + DG(22:0/17:0/0:0); enzyme: Phosphatidate phosphatase LPIN1 (LPIN1)
5. Stearoyl-CoA + DG(22:0/17:0/0:0) => TG(22:0/17:0/18:0) + Coenzyme A; enzyme: Diacylglycerol O-acyltransferase 1 (DGAT1)

Linked pathways
Glycolysis via Dihydroxyacetone phosphate

Proteins
Glycerol-3-phosphate acyltransferase 1, mitochondrial (GPAM, Q9HCL2); Glycerol-3-phosphate dehydrogenase [NAD(+)], cytoplasmic (GPD1, P21695); 1-acyl-sn-glycerol-3-phosphate acyltransferase alpha (AGPAT1, Q99943); Diacylglycerol O-acyltransferase 1 (DGAT1, O75907); Phosphatidate phosphatase LPIN1 (LPIN1, Q14693)

Metabolites
Coenzyme A; DG(22:0/17:0/0:0); Dihydroxyacetone phosphate; Docosanoyl-CoA; Glycerol 3-phosphate; Heptadecanoyl-CoA; Hydrogen Ion; LPA(22:0/0:0); NAD; NADH; PA(22:0/17:0); Phosphate; Stearoyl-CoA; TG(22:0/17:0/18:0); Water

References
PMID 18238778, PMID 21873652, PMID 16214399, PMID 8944226, PMID 24549054, PMID 7772607, PMID 14702039, PMID 17974005